seleno-amino acid biosynthesis (plants) in an organism or community that the file does not name
Subsystem of Andres (Talon-Jost/SynCom), a genome-scale metabolic model of an organism or community that the file does not name. It holds 15 reactions and 11 genes.

1. acetyl-CoA:L-serine O-acetyltransferase, EC 2.3.1.30
   Acetyl-CoA + L-Serine => CoA + O-Acetyl-L-serine  (cytosol)
   Genes: gnl_DSMZ_unitig_0_quiver_consensus_5738086_5737388

2. O3-acetyl-L-serine:hydrogen-sulfide 2-amino-2-carboxyethyltransferase, EC 2.5.1.47
   O-Acetyl-L-serine + H2S => Acetate + L-Cysteine  (cytosol)
   Genes: gnl_DSMZ_unitig_0_quiver_consensus_1691805_1692743 or gnl_DSMZ_unitig_0_quiver_consensus_5112923_5112417

3. O3-Acetyl-L-serine acetate-lyase (adding hydrogen sulfide), EC 2.5.1.47
   H2S2O3 + O-Acetyl-L-serine <=> H+ + Acetate + S-sulfocysteine  (cytosol)
   Genes: gnl_DSMZ_unitig_0_quiver_consensus_1691805_1692743 or gnl_DSMZ_unitig_0_quiver_consensus_5112923_5112417

4. cysteine synthase (Selenide), EC 2.5.1.47
   O-Acetyl-L-serine + Selenide <=> H+ + Acetate + L-Selenocysteine  (cytosol)
   Genes: gnl_DSMZ_unitig_0_quiver_consensus_1691805_1692743 or gnl_DSMZ_unitig_0_quiver_consensus_5112923_5112417

5. L-Cysteine hydrogen-sulfide-lyase (deaminating; pyruvate-forming), EC 4.4.1.13, 4.4.1.6, 4.4.1.8
   H2O + L-Cysteine => H+ + Pyruvate + NH3 + H2S  (cytosol)
   Genes: gnl_DSMZ_unitig_0_quiver_consensus_2224877_2225908 or gnl_DSMZ_unitig_0_quiver_consensus_4082513_4083709 or gnl_DSMZ_unitig_0_quiver_consensus_586561_585299

6. L-Cystine L-Cysteine-lyase (deaminating), EC 4.4.1.13, 4.4.1.6, 4.4.1.8
   H2O + L-Cystine <=> Pyruvate + NH3 + Thiocysteine  (cytosol)
   Genes: gnl_DSMZ_unitig_0_quiver_consensus_2224877_2225908 or gnl_DSMZ_unitig_0_quiver_consensus_4082513_4083709 or gnl_DSMZ_unitig_0_quiver_consensus_586561_585299

7. O3-Acetyl-L-serine acetate-lyase (adding hydrogen sulfide), EC 2.5.1.47
   O-Acetyl-L-serine + Selenide => H+ + Acetate + Selenocysteine  (cytosol)
   Genes: gnl_DSMZ_unitig_0_quiver_consensus_1691805_1692743 or gnl_DSMZ_unitig_0_quiver_consensus_5112923_5112417

8. O3-acetyl-L-serine:thiosulfate 2-amino-2-carboxyethyltransferase (reducing, L-cysteine-forming), EC 2.5.1.49
   H2S2O3 + O-Acetyl-L-serine + trdrd => H+ + Acetate + L-Cysteine + Sulfite + trdox  (cytosol)
   Genes: gnl_DSMZ_unitig_0_quiver_consensus_1691805_1692743 or gnl_DSMZ_unitig_0_quiver_consensus_2224730_2225908 or gnl_DSMZ_unitig_0_quiver_consensus_4082513_4083709 or gnl_DSMZ_unitig_0_quiver_consensus_5112923_5112417 or gnl_DSMZ_unitig_0_quiver_consensus_586549_585311

9. Cystathionine L-homocysteine-lyase (deaminating), EC 4.4.1.13, 4.4.1.6, 4.4.1.8
   H2O + Cystathionine => Pyruvate + NH3 + Homocysteine  (cytosol)
   Genes: gnl_DSMZ_unitig_0_quiver_consensus_2224730_2225908 or gnl_DSMZ_unitig_0_quiver_consensus_4082513_4083709 or gnl_DSMZ_unitig_0_quiver_consensus_586552_585299

10. 5-Methyltetrahydropteroyltri-L-glutamate:L-homocysteine S-methyltransferase, EC 2.1.1.14
   Homocysteine + 5-Methyltetrahydropteroyltri-L-glutamate => L-Methionine + Tetrahydropteroyltri-L-glutamate  (cytosol)
   Genes: gnl_DSMZ_unitig_0_quiver_consensus_2408137_2410416

11. 5-methyltetrahydropteroyltri-L-glutamate:L-selenohomocysteine Se-methyltransferase, EC 2.1.1.14
   5-Methyltetrahydropteroyltri-L-glutamate + Selenohomocysteine <=> Tetrahydropteroyltri-L-glutamate + Selenomethionine  (cytosol)
   Genes: gnl_DSMZ_unitig_0_quiver_consensus_2408137_2410416 or gnl_DSMZ_unitig_0_quiver_consensus_4209355_4212930

12. Selenocystathionine L-homocysteine-lyase (deaminating), EC 4.4.1.13, 4.4.1.6, 4.4.1.8
   H2O + Selenocystathionine => Pyruvate + NH3 + Selenohomocysteine  (cytosol)
   Genes: gnl_DSMZ_unitig_0_quiver_consensus_2224730_2225908 or gnl_DSMZ_unitig_0_quiver_consensus_4082513_4083709 or gnl_DSMZ_unitig_0_quiver_consensus_586552_585299

13. S-Alkyl-L-cysteine alkylthiol-lyase (deaminating), EC 4.4.1.13, 4.4.1.6, 4.4.1.8
   H2O + H+ + S-Alkyl-L-cysteine => Pyruvate + NH3 + Alkyl thiol  (cytosol)
   Genes: gnl_DSMZ_unitig_0_quiver_consensus_2224730_2225908 or gnl_DSMZ_unitig_0_quiver_consensus_4082513_4083709 or gnl_DSMZ_unitig_0_quiver_consensus_586552_585299

14. RS-CH2-CH(NH3+)COO- thiol-lyase (deaminating), EC 4.4.1.13, 4.4.1.6, 4.4.1.8
   H2O + H+ + S-Aryl-L-cysteine => Pyruvate + NH3 + RSH  (cytosol)
   Genes: gnl_DSMZ_unitig_0_quiver_consensus_2224730_2225908 or gnl_DSMZ_unitig_0_quiver_consensus_4082513_4083709 or gnl_DSMZ_unitig_0_quiver_consensus_586552_585299

15. L-cystathionine L-homocysteine-lyase (deaminating; pyruvate-forming), EC 4.4.1.13, 4.4.1.6, 4.4.1.8
   H2O + (2R)-2-azaniumyl-4-{[(2R)-2-azaniumyl-2-carboxylatoethyl]sulfanyl}butanoate => Pyruvate + NH3 + Homocysteine  (cytosol)
   Genes: gnl_DSMZ_unitig_0_quiver_consensus_2224730_2225908 or gnl_DSMZ_unitig_0_quiver_consensus_4082513_4083709 or gnl_DSMZ_unitig_0_quiver_consensus_586552_585299

Genes: gnl_DSMZ_unitig_0_quiver_consensus_5738086_5737388, gnl_DSMZ_unitig_0_quiver_consensus_2224877_2225908, gnl_DSMZ_unitig_0_quiver_consensus_4082513_4083709, gnl_DSMZ_unitig_0_quiver_consensus_586561_585299, gnl_DSMZ_unitig_0_quiver_consensus_1691805_1692743, gnl_DSMZ_unitig_0_quiver_consensus_5112923_5112417, gnl_DSMZ_unitig_0_quiver_consensus_2224730_2225908, gnl_DSMZ_unitig_0_quiver_consensus_586552_585299, gnl_DSMZ_unitig_0_quiver_consensus_2408137_2410416, gnl_DSMZ_unitig_0_quiver_consensus_586549_585311, gnl_DSMZ_unitig_0_quiver_consensus_4209355_4212930